Clostridioides_9 (cgj-tang/MAMBO_MCMC_run): Nicotinate and nicotinamide metabolism
Organism: an organism or community that the file does not name
12 reactions and 10 genes.
The model file names no subsystems; reactions are grouped by the subsystem or pathway that their identifiers have in BiGG, VMH, KEGG or MetaCyc, so a group may be only a fragment of its pathway.

reaction | equation | compartment | EC | gene rule | PMID
rxn00338_c0: L-aspartate oxidase | O2 + L-Aspartate => H2O2 + H+ + Iminoaspartate | cytosol_0 | 1.4.3.16 | kb|g.3022.peg.1680 | -
rxn02988_c0: quinolinate synthase | Glycerone-phosphate + Iminoaspartate => 2 H2O + Phosphate + H+ + Quinolinate | cytosol_0 | 2.5.1.72 | kb|g.3022.peg.1591 | -
rxn02402_c0: Nicotinate-nucleotide:pyrophosphate phosphoribosyltransferase | 2 H+ + PRPP + Quinolinate => CO2 + PPi + Nicotinate ribonucleotide | cytosol_0 | 2.4.2.19 | kb|g.3022.peg.1914 | -
rxn02155_c0: ATP:nicotinamide-nucleotide adenylyltransferase | ATP + Nicotinate ribonucleotide <=> PPi + Deamido-NAD | cytosol_0 | 2.7.7.1, 2.7.7.18 | kb|g.3022.peg.1073 | -
rxn00138_c0: Deamino-NAD+:ammonia ligase (AMP-forming) | ATP + NH3 + Deamido-NAD => NAD + PPi + AMP | cytosol_0 | 6.3.1.5, 6.3.5.1 | kb|g.3022.peg.3788 | -
rxn02400_c0: Nicotinate D-ribonucleotide phosphohydrolase | H2O + Nicotinate ribonucleotide => Phosphate + H+ + Nicotinate D-ribonucleoside | cytosol_0 | 3.1.3.5 | kb|g.3022.peg.1903 | -
rxn01647_c0: Nicotinate D-ribonucleoside:orthophosphate ribosyltransferase | Phosphate + Nicotinate D-ribonucleoside <=> Niacin + Ribose 1-phosphate | cytosol_0 | 2.4.2.1 | kb|g.3022.peg.58 | -
rxn01265_c0: Nicotinate D-ribonucleotide:pyrophosphate phosphoribosyltransferase | PPi + Nicotinate ribonucleotide <=> H+ + PRPP + Niacin | cytosol_0 | 2.4.2.11 | kb|g.3022.peg.3439 | -
rxn01646_c0: N-Ribosylnicotinamide:orthophosphate ribosyltransferase | Phosphate + N-Ribosylnicotinamide <=> Nicotinamide + Ribose 1-phosphate | cytosol_0 | 2.4.2.1 | kb|g.3022.peg.58 | -
rxn00938_c0: Nicotinamide amidohydrolase | H2O + Nicotinamide => NH3 + Niacin | cytosol_0 | 3.5.1.19, 3.5.1.4 | kb|g.3022.peg.500 | -
rxn01670_c0: Nicotinamide ribonucleotide phosphohydrolase | H2O + Nicotinamide ribonucleotide => Phosphate + H+ + N-Ribosylnicotinamide | cytosol_0 | 3.1.3.5 | kb|g.3022.peg.1903 | -
rxn00077_c0: ATP:NAD+ 2'-phosphotransferase | ATP + NAD <=> NADP + ADP | cytosol_0 | 2.7.1.23 | kb|g.3022.peg.577 | -